One subsystem of KBase model GCF_000155735.2, a genome-scale metabolic model of Octadecabacter arcticus 238: 15 reactions and 12 genes.
The model file names no subsystems; reactions are grouped by the subsystem or pathway that their identifiers have in BiGG, VMH, KEGG or MetaCyc, so a group may be only a fragment of its pathway.

1. 5,6,7,8-tetrahydrobiopterin:NAD+ oxidoreductase, EC 1.5.1.34, 1.6.99.7
   NADH + H+ + Dihydrobiopterin ⇌ NAD + Tetrahydrobiopterin  (cytosol)
   Genes: OA238_RS16655

2. 5,6,7,8-tetrahydrobiopterin:NADP+ oxidoreductase, EC 1.5.1.34
   NADPH + H+ + Dihydrobiopterin ⇌ NADP + Tetrahydrobiopterin  (cytosol)
   Genes: OA238_RS16655

3. chorismate:L-glutamine aminotransferase, EC 2.6.1.85
   L-Glutamine + Chorismate ⇌ L-Glutamate + ADC  (cytosol)
   Genes: OA238_RS12290 or OA238_RS12290 or OA238_RS01880

4. 7,8-dihydropteroate:L-glutamate ligase (ADP-forming), EC 6.3.2.12, 6.3.2.17
   ATP + L-Glutamate + Dihydropteroate → ADP + Phosphate + H+ + Dihydrofolate  (cytosol)
   Genes: OA238_RS00655

5. Tetrahydrofolate:L-glutamate gamma-ligase (ADP-forming), EC 6.3.2.17
   ATP + L-Glutamate + Tetrahydrofolate → ADP + Phosphate + H+ + THF-L-glutamate  (cytosol)
   Genes: OA238_RS00655

6. 4-amino-4-deoxychorismate pyruvate-lyase, EC 4.1.3.38
   ADC → Pyruvate + H+ + ABEE  (cytosol)

7. 2-amino-4-hydroxy-6-hydroxymethyl-7,8-dihydropteridine-diphosphate:4-aminobenzoate 2-amino-4-hydroxydihydropteridine-6-methenyltransferase, EC 2.5.1.15
   ABEE + 2-Amino-4-hydroxy-6-hydroxymethyl-7-8-dihydropteridinediphosphate → PPi + H+ + Dihydropteroate  (cytosol)
   Genes: OA238_RS14875

8. 2-amino-4-hydroxy-6-hydroxymethyl-7,8-dihydropteridine:4-aminobenzoate 2-amino-4-hydroxydihydropteridine-6-methenyltransferase, EC 2.5.1.15
   ABEE + 6-hydroxymethyl dihydropterin ⇌ H2O + Dihydropteroate  (cytosol)
   Genes: OA238_RS14875

9. GTP 8,9-hydrolase, EC 3.5.4.16
   H2O + GTP → Formamidopyrimidine nucleoside triphosphate  (cytosol)
   Genes: OA238_RS14925

10. formamidopyrimidine nucleoside triphosphate amidohydrolase, EC 3.5.4.16
   H2O + Formamidopyrimidine nucleoside triphosphate ⇌ Formate + H+ + 2,5-Diaminopyrimidine nucleoside triphosphate  (cytosol)
   Genes: OA238_RS14925

11. 2,5-Diaminopyrimidine nucleoside triphosphate mutase, EC 3.5.4.16
   2,5-Diaminopyrimidine nucleoside triphosphate ⇌ 2,5-Diamino-6-(5'-triphosphoryl-3',4'-trihydroxy-2'-oxopentyl)- amino-4-oxopyrimidine  (cytosol)
   Genes: OA238_RS14925

12. 2-Amino-4-hydroxy-6-(erythro-1,2,3-trihydroxypropyl) dihydropteridine triphosphate hydrolase, EC 3.5.4.16
   2,5-Diamino-6-(5'-triphosphoryl-3',4'-trihydroxy-2'-oxopentyl)- amino-4-oxopyrimidine → H2O + 7,8-Dihydroneopterin 3'-triphosphate  (cytosol)
   Genes: OA238_RS14925

13. 2-Amino-4-hydroxy-6-(erythro-1,2,3-trihydroxypropyl) dihydropteridine triphosphate phosphohydrolase (alkaline optimum), EC 3.1.3.1
   3 H2O + 7,8-Dihydroneopterin 3'-triphosphate → 3 Phosphate + 3 H+ + Dihydroneopterin  (cytosol)
   Genes: OA238_RS28600 and OA238_RS22430 and OA238_RS04300 and OA238_RS01685

14. 2-amino-4-hydroxy-6-(D-erythro-1,2,3-trihydroxypropyl)-7,8-dihydropteridine glycolaldehyde-lyase, EC 4.1.2.25
   Dihydroneopterin ⇌ Glycolaldehyde + 6-hydroxymethyl dihydropterin  (cytosol)
   Genes: OA238_RS14880

15. ATP:2-amino-4-hydroxy-6-hydroxymethyl-7,8-dihydropteridine 6'-pyrophosphotransferase, EC 2.7.6.3
   ATP + 6-hydroxymethyl dihydropterin ⇌ AMP + H+ + 2-Amino-4-hydroxy-6-hydroxymethyl-7-8-dihydropteridinediphosphate  (cytosol)
   Genes: OA238_RS01110

Subsystem: Folate biosynthesis